Vibrio cholerae O1 biovar eltor str. N16961 (ModelSEED/ProjectNotebooks): Pantothenate and CoA biosynthesis
Organism: Vibrio cholerae O1 biovar El Tor str. N16961
12 reactions and 10 genes.
The model file names no subsystems; reactions are grouped by the subsystem or pathway that their identifiers have in BiGG, VMH, KEGG or MetaCyc, so a group may be only a fragment of its pathway.

1. ATP:pantothenate 4'-phosphotransferase, EC 2.7.1.33
   PAN + ATP <-> ADP + 4-phosphopantothenate  (cytosol)
   Genes: peg_4398

2. (R)-4'-Phosphopantothenate:L-cysteine ligase, EC 6.3.2.5, 6.3.2.51
   L-Cysteine + 4-phosphopantothenate + ATP -> AMP + PPi + (R)-4'-Phosphopantothenoyl-L-cysteine  (cytosol)
   Genes: peg_213

3. N-[(R)-4'-Phosphopantothenoyl]-L-cysteine carboxy-lyase, EC 4.1.1.36
   H+ + (R)-4'-Phosphopantothenoyl-L-cysteine -> CO2 + Phosphopantetheine  (cytosol)
   Genes: peg_213

4. [Acyl-carrier-protein] 4'-pantetheine-phosphohydrolase, EC 3.1.4.14
   ACP + H2O <-> apo-ACP + Phosphopantetheine  (cytosol)
   Genes: peg_3496

5. ATP:pantetheine-4'-phosphate adenylyltransferase, EC 2.7.7.3
   Phosphopantetheine + ATP <-> Dephospho-CoA + PPi  (cytosol)
   Genes: peg_220

6. ATP:dephospho-CoA 3'-phosphotransferase, EC 2.7.1.24
   Dephospho-CoA + ATP -> ADP + CoA  (cytosol)
   Genes: peg_4249

7. CoA:apo-[acyl-carrier-protein] pantetheinephosphotransferase, EC 2.7.8.-, 2.7.8.7
   apo-ACP + CoA <-> ACP + Adenosine 3-5-bisphosphate  (cytosol)
   Genes: peg_2427

8. phosphopantothenate-cysteine ligase, EC 6.3.2.5
   L-Cysteine + 4-phosphopantothenate + CTP -> CMP + PPi + (R)-4'-Phosphopantothenoyl-L-cysteine  (cytosol)
   Genes: peg_213

9. 2,3-Dihydroxy-3-methylbutanoate:NADP+ oxidoreductase (isomerizing), EC 1.1.1.86
   NADPH + H+ + ALCTT <-> 2,3-Dihydroxy-isovalerate + NADP  (cytosol)
   Genes: peg_160

10. 2,3-Dihydroxy-3-methylbutanoate hydro-lyase, EC 4.2.1.9
   2,3-Dihydroxy-isovalerate -> H2O + 3-Methyl-2-oxobutanoate  (cytosol)
   Genes: peg_28

11. 5,10-Methylenetetrahydrofolate:3-methyl-2-oxobutanoate, EC 2.1.2.11
   5-10-Methylenetetrahydrofolate + H2O + 3-Methyl-2-oxobutanoate <-> 2-Dehydropantoate + Tetrahydrofolate  (cytosol)
   Genes: peg_583

12. (R)-Pantoate:NADP+ 2-oxidoreductase, EC 1.1.1.169
   Pantoate + NADP <-> NADPH + H+ + 2-Dehydropantoate  (cytosol)
   Genes: peg_2279 or peg_160

Genes: peg_3496, peg_2427, peg_583, peg_4398, peg_213, peg_4249, peg_220, peg_160, peg_28, peg_2279